# Metabolic pathways - Anaplasma marginale Florida (part 1 of 3)
KEGG pathway amf01100
Organism: Anaplasma marginale Florida (Prokaryotes > Bacteria > Alphaproteobacteria > Anaplasma)
The steps and any description are KEGG's general ones. This genome's genes are matched to them by orthology.
Class: Pathway map

[Fatty acid biosynthesis, elongation (module M00083, complete in this genome)]
1. Acetyl-[acyl-carrier protein] + Malonyl-[acyl-carrier protein] <=> Acetoacetyl-[acp]. Acetyl-[acyl-carrier protein] + Malonyl-[acyl-carrier protein] <=> Acetoacetyl-[acp] + CO2 + Acyl-carrier protein (R04355, EC 2.3.1.179). Catalysed by 3-oxoacyl-[acyl-carrier-protein] synthase II: fabB (AMF_252).
2. Acetoacetyl-[acp] <=> (3R)-3-Hydroxybutanoyl-[acyl-carrier protein]. (3R)-3-Hydroxybutanoyl-[acyl-carrier protein] + NADP+ <=> Acetoacetyl-[acp] + NADPH + H+ (R04533, EC 1.1.1.100). Catalysed by 3-oxoacyl-[acyl-carrier protein] reductase: fabG (AMF_436).
3. (3R)-3-Hydroxybutanoyl-[acyl-carrier protein] <=> But-2-enoyl-[acyl-carrier protein]. (3R)-3-Hydroxybutanoyl-[acyl-carrier protein] <=> But-2-enoyl-[acyl-carrier protein] + H2O (R04428, EC 4.2.1.59). Catalysed by 3-hydroxyacyl-[acyl-carrier-protein] dehydratase: fabZ (AMF_830).
4. But-2-enoyl-[acyl-carrier protein] <=> Butyryl-[acp]. Butyryl-[acp] + NAD+ <=> But-2-enoyl-[acyl-carrier protein] + NADH + H+ (R04429, EC 1.3.1.9). Catalysed by enoyl-[acyl-carrier protein] reductase I: fab1 (AMF_313); enoyl-[acyl-carrier protein] reductase II: fabK (AMF_172). Alternatively: Butyryl-[acp] + NADP+ <=> But-2-enoyl-[acyl-carrier protein] + NADPH + H+ (R04430, EC 1.3.1.10). Catalysed by enoyl-[acyl-carrier protein] reductase I: fab1.
5. Butyryl-[acp] + Malonyl-[acyl-carrier protein] <=> 3-Oxohexanoyl-[acp]. Butyryl-[acp] + Malonyl-[acyl-carrier protein] <=> 3-Oxohexanoyl-[acp] + CO2 + Acyl-carrier protein (R04952, EC 2.3.1.179). Catalysed by 3-oxoacyl-[acyl-carrier-protein] synthase II: fabB.
6. 3-Oxohexanoyl-[acp] <=> (3R)-3-Hydroxyhexanoyl-[acyl-carrier protein]. (3R)-3-Hydroxyhexanoyl-[acyl-carrier protein] + NADP+ <=> 3-Oxohexanoyl-[acp] + NADPH + H+ (R04953, EC 1.1.1.100). Catalysed by 3-oxoacyl-[acyl-carrier protein] reductase: fabG.
7. (3R)-3-Hydroxyhexanoyl-[acyl-carrier protein] <=> trans-Hex-2-enoyl-[acp]. (3R)-3-Hydroxyhexanoyl-[acyl-carrier protein] <=> trans-Hex-2-enoyl-[acp] + H2O (R04954, EC 4.2.1.59). Catalysed by 3-hydroxyacyl-[acyl-carrier-protein] dehydratase: fabZ.
8. trans-Hex-2-enoyl-[acp] <=> Hexanoyl-[acp]. Hexanoyl-[acp] + NAD+ <=> trans-Hex-2-enoyl-[acp] + NADH + H+ (R04955, EC 1.3.1.9). Catalysed by enoyl-[acyl-carrier protein] reductase I: fab1; enoyl-[acyl-carrier protein] reductase II: fabK. Alternatively: Hexanoyl-[acp] + NADP+ <=> trans-Hex-2-enoyl-[acp] + NADPH + H+ (R04956, EC 1.3.1.10). Catalysed by enoyl-[acyl-carrier protein] reductase I: fab1.
9. Hexanoyl-[acp] + Malonyl-[acyl-carrier protein] <=> 3-Oxooctanoyl-[acp]. Hexanoyl-[acp] + Malonyl-[acyl-carrier protein] <=> 3-Oxooctanoyl-[acp] + CO2 + Acyl-carrier protein (R04957, EC 2.3.1.179). Catalysed by 3-oxoacyl-[acyl-carrier-protein] synthase II: fabB.
10. 3-Oxooctanoyl-[acp] <=> (3R)-3-Hydroxyoctanoyl-[acyl-carrier protein]. (3R)-3-Hydroxyoctanoyl-[acyl-carrier protein] + NADP+ <=> 3-Oxooctanoyl-[acp] + NADPH + H+ (R04536, EC 1.1.1.100). Catalysed by 3-oxoacyl-[acyl-carrier protein] reductase: fabG.
11. (3R)-3-Hydroxyoctanoyl-[acyl-carrier protein] <=> trans-Oct-2-enoyl-[acp]. (3R)-3-Hydroxyoctanoyl-[acyl-carrier protein] <=> trans-Oct-2-enoyl-[acp] + H2O (R04537, EC 4.2.1.59). Catalysed by 3-hydroxyacyl-[acyl-carrier-protein] dehydratase: fabZ.
12. trans-Oct-2-enoyl-[acp] <=> Octanoyl-[acp]. Octanoyl-[acp] + NAD+ <=> trans-Oct-2-enoyl-[acp] + NADH + H+ (R04958, EC 1.3.1.9). Catalysed by enoyl-[acyl-carrier protein] reductase I: fab1; enoyl-[acyl-carrier protein] reductase II: fabK. Alternatively: Octanoyl-[acp] + NADP+ <=> trans-Oct-2-enoyl-[acp] + NADPH + H+ (R04959, EC 1.3.1.10). Catalysed by enoyl-[acyl-carrier protein] reductase I: fab1.
13. Octanoyl-[acp] + Malonyl-[acyl-carrier protein] <=> 3-Oxodecanoyl-[acp]. Octanoyl-[acp] + Malonyl-[acyl-carrier protein] <=> 3-Oxodecanoyl-[acp] + CO2 + Acyl-carrier protein (R04960, EC 2.3.1.179). Catalysed by 3-oxoacyl-[acyl-carrier-protein] synthase II: fabB.
14. 3-Oxodecanoyl-[acp] <=> (3R)-3-Hydroxydecanoyl-[acyl-carrier protein]. (3R)-3-Hydroxydecanoyl-[acyl-carrier protein] + NADP+ <=> 3-Oxodecanoyl-[acp] + NADPH (R04534, EC 1.1.1.100). Catalysed by 3-oxoacyl-[acyl-carrier protein] reductase: fabG.
15. (3R)-3-Hydroxydecanoyl-[acyl-carrier protein] <=> trans-Dec-2-enoyl-[acp]. (3R)-3-Hydroxydecanoyl-[acyl-carrier protein] <=> trans-Dec-2-enoyl-[acp] + H2O (R04535, EC 4.2.1.59). Catalysed by 3-hydroxyacyl-[acyl-carrier-protein] dehydratase: fabZ.
16. trans-Dec-2-enoyl-[acp] <=> Decanoyl-[acp]. Decanoyl-[acp] + NAD+ <=> trans-Dec-2-enoyl-[acp] + NADH + H+ (R04961, EC 1.3.1.9). Catalysed by enoyl-[acyl-carrier protein] reductase I: fab1; enoyl-[acyl-carrier protein] reductase II: fabK. Alternatively: Decanoyl-[acp] + NADP+ <=> trans-Dec-2-enoyl-[acp] + NADPH + H+ (R04962, EC 1.3.1.10). Catalysed by enoyl-[acyl-carrier protein] reductase I: fab1.
17. Decanoyl-[acp] + Malonyl-[acyl-carrier protein] <=> 3-Oxododecanoyl-[acp]. Decanoyl-[acp] + Malonyl-[acyl-carrier protein] <=> 3-Oxododecanoyl-[acp] + CO2 + Acyl-carrier protein (R04963, EC 2.3.1.179). Catalysed by 3-oxoacyl-[acyl-carrier-protein] synthase II: fabB.
18. 3-Oxododecanoyl-[acp] <=> (3R)-3-Hydroxydodecanoyl-[acyl-carrier protein]. (3R)-3-Hydroxydodecanoyl-[acyl-carrier protein] + NADP+ <=> 3-Oxododecanoyl-[acp] + NADPH + H+ (R04964, EC 1.1.1.100). Catalysed by 3-oxoacyl-[acyl-carrier protein] reductase: fabG.
19. (3R)-3-Hydroxydodecanoyl-[acyl-carrier protein] <=> trans-Dodec-2-enoyl-[acp]. (3R)-3-Hydroxydodecanoyl-[acyl-carrier protein] <=> trans-Dodec-2-enoyl-[acp] + H2O (R04965, EC 4.2.1.59). Catalysed by 3-hydroxyacyl-[acyl-carrier-protein] dehydratase: fabZ.
20. trans-Dodec-2-enoyl-[acp] <=> Dodecanoyl-[acyl-carrier protein]. Dodecanoyl-[acyl-carrier protein] + NAD+ <=> trans-Dodec-2-enoyl-[acp] + NADH + H+ (R04724, EC 1.3.1.9). Catalysed by enoyl-[acyl-carrier protein] reductase I: fab1; enoyl-[acyl-carrier protein] reductase II: fabK. Alternatively: Dodecanoyl-[acyl-carrier protein] + NADP+ <=> trans-Dodec-2-enoyl-[acp] + NADPH + H+ (R04725, EC 1.3.1.10). Catalysed by enoyl-[acyl-carrier protein] reductase I: fab1.
21. Dodecanoyl-[acyl-carrier protein] + Malonyl-[acyl-carrier protein] <=> 3-Oxotetradecanoyl-[acp]. Dodecanoyl-[acyl-carrier protein] + Malonyl-[acyl-carrier protein] <=> 3-Oxotetradecanoyl-[acp] + CO2 + Acyl-carrier protein (R04726, EC 2.3.1.179). Catalysed by 3-oxoacyl-[acyl-carrier-protein] synthase II: fabB.
22. 3-Oxotetradecanoyl-[acp] <=> (3R)-3-Hydroxytetradecanoyl-[acyl-carrier protein]. (3R)-3-Hydroxytetradecanoyl-[acyl-carrier protein] + NADP+ <=> 3-Oxotetradecanoyl-[acp] + NADPH + H+ (R04566, EC 1.1.1.100). Catalysed by 3-oxoacyl-[acyl-carrier protein] reductase: fabG.
23. (3R)-3-Hydroxytetradecanoyl-[acyl-carrier protein] <=> trans-Tetradec-2-enoyl-[acp]. (3R)-3-Hydroxytetradecanoyl-[acyl-carrier protein] <=> trans-Tetradec-2-enoyl-[acp] + H2O (R04568, EC 4.2.1.59). Catalysed by 3-hydroxyacyl-[acyl-carrier-protein] dehydratase: fabZ.
24. trans-Tetradec-2-enoyl-[acp] <=> Tetradecanoyl-[acp]. Tetradecanoyl-[acp] + NAD+ <=> trans-Tetradec-2-enoyl-[acp] + NADH + H+ (R04966, EC 1.3.1.9). Catalysed by enoyl-[acyl-carrier protein] reductase I: fab1; enoyl-[acyl-carrier protein] reductase II: fabK. Alternatively: Tetradecanoyl-[acp] + NADP+ <=> trans-Tetradec-2-enoyl-[acp] + NADPH + H+ (R04967, EC 1.3.1.10). Catalysed by enoyl-[acyl-carrier protein] reductase I: fab1.
25. Tetradecanoyl-[acp] + Malonyl-[acyl-carrier protein] <=> 3-Oxohexadecanoyl-[acp]. Tetradecanoyl-[acp] + Malonyl-[acyl-carrier protein] <=> 3-Oxohexadecanoyl-[acp] + CO2 + Acyl-carrier protein (R04968, EC 2.3.1.179). Catalysed by 3-oxoacyl-[acyl-carrier-protein] synthase II: fabB.
26. 3-Oxohexadecanoyl-[acp] <=> (3R)-3-Hydroxypalmitoyl-[acyl-carrier protein]. (3R)-3-Hydroxypalmitoyl-[acyl-carrier protein] + NADP+ <=> 3-Oxohexadecanoyl-[acp] + NADPH + H+ (R04543, EC 1.1.1.100). Catalysed by 3-oxoacyl-[acyl-carrier protein] reductase: fabG.
27. (3R)-3-Hydroxypalmitoyl-[acyl-carrier protein] <=> trans-Hexadec-2-enoyl-[acp]. (3R)-3-Hydroxypalmitoyl-[acyl-carrier protein] <=> trans-Hexadec-2-enoyl-[acp] + H2O (R04544, EC 4.2.1.59). Catalysed by 3-hydroxyacyl-[acyl-carrier-protein] dehydratase: fabZ.
28. trans-Hexadec-2-enoyl-[acp] <=> Hexadecanoyl-[acp]. Hexadecanoyl-[acp] + NAD+ <=> trans-Hexadec-2-enoyl-[acp] + NADH + H+ (R04969, EC 1.3.1.9). Catalysed by enoyl-[acyl-carrier protein] reductase I: fab1; enoyl-[acyl-carrier protein] reductase II: fabK. Alternatively: Hexadecanoyl-[acp] + NADP+ <=> trans-Hexadec-2-enoyl-[acp] + NADPH + H+ (R04970, EC 1.3.1.10). Catalysed by enoyl-[acyl-carrier protein] reductase I: fab1.

[Citrate cycle (TCA cycle, Krebs cycle) (module M00009, complete in this genome)]
1. Acetyl-CoA + Oxaloacetate <=> Citrate. Citrate + CoA <=> Acetyl-CoA + H2O + Oxaloacetate (R00351, EC 2.3.3.1). Catalysed by citrate synthase: gltA (AMF_896).
2. Citrate <=> Isocitrate. Citrate <=> cis-Aconitate + H2O (R01325, EC 4.2.1.3). Catalysed by aconitate hydratase A / 2-methylisocitrate dehydratase: acnA (AMF_786). Then: Isocitrate <=> cis-Aconitate + H2O (R01900, EC 4.2.1.3). Catalysed by aconitate hydratase A / 2-methylisocitrate dehydratase: acnA. Alternatively: Citrate <=> Isocitrate (R01324, EC 4.2.1.3). Catalysed by aconitate hydratase A / 2-methylisocitrate dehydratase: acnA.
3. Isocitrate <=> 2-Oxoglutarate. Isocitrate + NADP+ <=> Oxalosuccinate + NADPH + H+ (R01899, EC 1.1.1.42). Catalysed by isocitrate dehydrogenase: icd (AMF_855). Then: Oxalosuccinate <=> 2-Oxoglutarate + CO2 (R00268, EC 1.1.1.42). Catalysed by isocitrate dehydrogenase: icd. Alternatively: Isocitrate + NADP+ <=> 2-Oxoglutarate + CO2 + NADPH + H+ (R00267, EC 1.1.1.42). Catalysed by isocitrate dehydrogenase: icd.
4. 2-Oxoglutarate + Enzyme N6-(lipoyl)lysine => [Dihydrolipoyllysine-residue succinyltransferase] S-succinyldihydrolipoyllysine. 2-Oxoglutarate + Thiamin diphosphate <=> 3-Carboxy-1-hydroxypropyl-ThPP + CO2 (R00621, EC 1.2.4.2). Catalysed by 2-oxoglutarate dehydrogenase E1 component: sucA (AMF_295). Then: 3-Carboxy-1-hydroxypropyl-ThPP + Enzyme N6-(lipoyl)lysine <=> [Dihydrolipoyllysine-residue succinyltransferase] S-succinyldihydrolipoyllysine + Thiamin diphosphate (R03316, EC 1.2.4.2). Catalysed by 2-oxoglutarate dehydrogenase E1 component: sucA. Alternatively: 2-Oxoglutarate + Enzyme N6-(lipoyl)lysine <=> [Dihydrolipoyllysine-residue succinyltransferase] S-succinyldihydrolipoyllysine + CO2 (R01700, EC 1.2.4.2). Catalysed by 2-oxoglutarate dehydrogenase E1 component: sucA.
5. [Dihydrolipoyllysine-residue succinyltransferase] S-succinyldihydrolipoyllysine => Succinyl-CoA + Enzyme N6-(dihydrolipoyl)lysine. Succinyl-CoA + Enzyme N6-(dihydrolipoyl)lysine <=> CoA + [Dihydrolipoyllysine-residue succinyltransferase] S-succinyldihydrolipoyllysine (R02570, EC 2.3.1.61). Catalysed by 2-oxoglutarate dehydrogenase E2 component (dihydrolipoamide succinyltransferase): sucB (AMF_821).
6. Enzyme N6-(dihydrolipoyl)lysine <=> Enzyme N6-(lipoyl)lysine. Enzyme N6-(dihydrolipoyl)lysine + NAD+ <=> Enzyme N6-(lipoyl)lysine + NADH + H+ (R07618, EC 1.8.1.4). Catalysed by dihydrolipoyl dehydrogenase: pdhD (AMF_156), lpdA (AMF_591).
7. Succinyl-CoA <=> Succinate. ATP + Succinate + CoA <=> ADP + Orthophosphate + Succinyl-CoA (R00405, EC 6.2.1.5). Catalysed by succinyl-CoA synthetase alpha subunit: sucD (AMF_167); succinyl-CoA synthetase beta subunit: sucC (AMF_168).
8. Succinate <=> Fumarate. Quinone + Succinate <=> Hydroquinone + Fumarate (R02164, EC 1.3.5.1). Catalysed by succinate dehydrogenase flavoprotein subunit: sdhA (AMF_125); succinate dehydrogenase iron-sulfur subunit: sdhB (AMF_126); succinate dehydrogenase cytochrome b subunit: sdhC (AMF_215); succinate dehydrogenase membrane anchor subunit: sdhD (AMF_217).
9. Fumarate <=> (S)-Malate. (S)-Malate <=> Fumarate + H2O (R01082, EC 4.2.1.2). Catalysed by fumarate hydratase, class II: fumC (AMF_718).
10. (S)-Malate <=> Oxaloacetate. (S)-Malate + NAD+ <=> Oxaloacetate + NADH + H+ (R00342, EC 1.1.1.37). Catalysed by malate dehydrogenase: mdh (AMF_421).

[De novo purine biosynthesis, PRPP + glutamine => IMP (module M00048, complete in this genome)]
1. 5-Phospho-alpha-D-ribose 1-diphosphate + L-Glutamine <=> 5-Phosphoribosylamine. 5-Phosphoribosylamine + Diphosphate + L-Glutamate <=> L-Glutamine + 5-Phospho-alpha-D-ribose 1-diphosphate + H2O (R01072, EC 2.4.2.14). Catalysed by amidophosphoribosyltransferase: purF (AMF_1014).
2. 5-Phosphoribosylamine <=> 5'-Phosphoribosylglycinamide. ATP + 5-Phosphoribosylamine + Glycine <=> ADP + Orthophosphate + 5'-Phosphoribosylglycinamide (R04144, EC 6.3.4.13). Catalysed by phosphoribosylamine---glycine ligase: purD (AMF_770).
3. 5'-Phosphoribosylglycinamide <=> 5'-Phosphoribosyl-N-formylglycinamide. 10-Formyltetrahydrofolate + 5'-Phosphoribosylglycinamide <=> Tetrahydrofolate + 5'-Phosphoribosyl-N-formylglycinamide (R04325, EC 2.1.2.2). Catalysed by phosphoribosylglycinamide formyltransferase 1: purN (AMF_733).
4. 5'-Phosphoribosyl-N-formylglycinamide <=> 2-(Formamido)-N1-(5'-phosphoribosyl)acetamidine. ATP + 5'-Phosphoribosyl-N-formylglycinamide + L-Glutamine + H2O <=> ADP + Orthophosphate + 2-(Formamido)-N1-(5'-phosphoribosyl)acetamidine + L-Glutamate (R04463, EC 6.3.5.3). Catalysed by phosphoribosylformylglycinamidine synthase subunit PurQ / glutaminase: purQ (AMF_736); phosphoribosylformylglycinamidine synthase subunit PurSL: purL (AMF_743).
5. 2-(Formamido)-N1-(5'-phosphoribosyl)acetamidine <=> Aminoimidazole ribotide. ATP + 2-(Formamido)-N1-(5'-phosphoribosyl)acetamidine <=> ADP + Orthophosphate + Aminoimidazole ribotide (R04208, EC 6.3.3.1). Catalysed by phosphoribosylformylglycinamidine cyclo-ligase: purM (AMF_751).
6. Aminoimidazole ribotide <=> 5-Carboxyamino-1-(5-phospho-D-ribosyl)imidazole. ATP + Aminoimidazole ribotide + HCO3- <=> ADP + Orthophosphate + 5-Carboxyamino-1-(5-phospho-D-ribosyl)imidazole (R07404, EC 6.3.4.18). Catalysed by 5-(carboxyamino)imidazole ribonucleotide synthase: purK (AMF_788).
7. 5-Carboxyamino-1-(5-phospho-D-ribosyl)imidazole <=> 1-(5-Phospho-D-ribosyl)-5-amino-4-imidazolecarboxylate (R07405, EC 5.4.99.18). Catalysed by 5-(carboxyamino)imidazole ribonucleotide mutase: purE (AMF_001).
8. 1-(5-Phospho-D-ribosyl)-5-amino-4-imidazolecarboxylate <=> 1-(5'-Phosphoribosyl)-5-amino-4-(N-succinocarboxamide)-imidazole. ATP + 1-(5-Phospho-D-ribosyl)-5-amino-4-imidazolecarboxylate + L-Aspartate <=> ADP + Orthophosphate + 1-(5'-Phosphoribosyl)-5-amino-4-(N-succinocarboxamide)-imidazole (R04591, EC 6.3.2.6). Catalysed by phosphoribosylaminoimidazole-succinocarboxamide synthase: purC (AMF_100).
9. 1-(5'-Phosphoribosyl)-5-amino-4-(N-succinocarboxamide)-imidazole <=> 1-(5'-Phosphoribosyl)-5-amino-4-imidazolecarboxamide. 1-(5'-Phosphoribosyl)-5-amino-4-(N-succinocarboxamide)-imidazole <=> Fumarate + 1-(5'-Phosphoribosyl)-5-amino-4-imidazolecarboxamide (R04559, EC 4.3.2.2). Catalysed by adenylosuccinate lyase: purB (AMF_279).
10. 1-(5'-Phosphoribosyl)-5-amino-4-imidazolecarboxamide <=> 1-(5'-Phosphoribosyl)-5-formamido-4-imidazolecarboxamide. 10-Formyltetrahydrofolate + 1-(5'-Phosphoribosyl)-5-amino-4-imidazolecarboxamide <=> Tetrahydrofolate + 1-(5'-Phosphoribosyl)-5-formamido-4-imidazolecarboxamide (R04560, EC 2.1.2.3). Catalysed by phosphoribosylaminoimidazolecarboxamide formyltransferase / IMP cyclohydrolase: purH (AMF_831).
11. 1-(5'-Phosphoribosyl)-5-formamido-4-imidazolecarboxamide <=> IMP. IMP + H2O <=> 1-(5'-Phosphoribosyl)-5-formamido-4-imidazolecarboxamide (R01127, EC 3.5.4.10). Catalysed by phosphoribosylaminoimidazolecarboxamide formyltransferase / IMP cyclohydrolase: purH.

[Deoxyribonucleotide biosynthesis, ADP/GDP/CDP/UDP => dATP/dGTP/dCTP/dUTP (module M00053, complete in this genome)]
1. ADP <=> dADP. dADP + Thioredoxin disulfide + H2O <=> Thioredoxin + ADP (R02017, EC 1.17.4.1). Catalysed by ribonucleoside-diphosphate reductase alpha chain: nrdA (AMF_644); ribonucleoside-diphosphate reductase beta chain: nrdB (AMF_355).
2. dADP <=> dATP. ATP + dADP <=> ADP + dATP (R01137, EC 2.7.4.6). Catalysed by nucleoside-diphosphate kinase: ndk (AMF_859).
3. New starting compound: GDP <=> dGDP. dGDP + Thioredoxin disulfide + H2O <=> GDP + Thioredoxin (R02019, EC 1.17.4.1). Catalysed by ribonucleoside-diphosphate reductase alpha chain: nrdA; ribonucleoside-diphosphate reductase beta chain: nrdB.
4. dGDP <=> dGTP. ATP + dGDP <=> ADP + dGTP (R01857, EC 2.7.4.6). Catalysed by nucleoside-diphosphate kinase: ndk.
5. New starting compound: CDP <=> dCDP. dCDP + Thioredoxin disulfide + H2O <=> Thioredoxin + CDP (R02024, EC 1.17.4.1). Catalysed by ribonucleoside-diphosphate reductase alpha chain: nrdA; ribonucleoside-diphosphate reductase beta chain: nrdB.
6. dCDP <=> dCTP. ATP + dCDP <=> ADP + dCTP (R02326, EC 2.7.4.6). Catalysed by nucleoside-diphosphate kinase: ndk.
7. New starting compound: UDP <=> dUDP. dUDP + Thioredoxin disulfide + H2O <=> Thioredoxin + UDP (R02018, EC 1.17.4.1). Catalysed by ribonucleoside-diphosphate reductase alpha chain: nrdA; ribonucleoside-diphosphate reductase beta chain: nrdB.
8. dUDP <=> dUTP. ATP + dUDP <=> ADP + dUTP (R02331, EC 2.7.4.6). Catalysed by nucleoside-diphosphate kinase: ndk.

[UDP-MurNAc biosynthesis, Fru-6P => UDP-MurNAc (module M00995, complete in this genome)]
1. D-Fructose 6-phosphate <=> D-Glucosamine 6-phosphate. L-Glutamine + D-Fructose 6-phosphate <=> L-Glutamate + D-Glucosamine 6-phosphate (R00768, EC 2.6.1.16). Catalysed by glutamine---fructose-6-phosphate transaminase (isomerizing): glmS (AMF_772).
2. D-Glucosamine 6-phosphate <=> alpha-D-Glucosamine 1-phosphate. alpha-D-Glucosamine 1-phosphate <=> D-Glucosamine 6-phosphate (R02060, EC 5.4.2.10). Catalysed by phosphoglucosamine mutase: glmM (AMF_721).
3. alpha-D-Glucosamine 1-phosphate <=> N-Acetyl-alpha-D-glucosamine 1-phosphate. Acetyl-CoA + alpha-D-Glucosamine 1-phosphate <=> CoA + N-Acetyl-alpha-D-glucosamine 1-phosphate (R05332, EC 2.3.1.157). Catalysed by bifunctional UDP-N-acetylglucosamine pyrophosphorylase / glucosamine-1-phosphate N-acetyltransferase: glmU (AMF_038).
4. N-Acetyl-alpha-D-glucosamine 1-phosphate <=> UDP-N-acetyl-alpha-D-glucosamine. UTP + N-Acetyl-alpha-D-glucosamine 1-phosphate <=> Diphosphate + UDP-N-acetyl-alpha-D-glucosamine (R00416, EC 2.7.7.23). Catalysed by bifunctional UDP-N-acetylglucosamine pyrophosphorylase / glucosamine-1-phosphate N-acetyltransferase: glmU.
5. UDP-N-acetyl-alpha-D-glucosamine <=> UDP-N-acetyl-3-(1-carboxyvinyl)-D-glucosamine. Phosphoenolpyruvate + UDP-N-acetyl-alpha-D-glucosamine <=> UDP-N-acetyl-3-(1-carboxyvinyl)-D-glucosamine + Orthophosphate (R00660, EC 2.5.1.7). Catalysed by UDP-N-acetylglucosamine 1-carboxyvinyltransferase: murA (AMF_106).
6. UDP-N-acetyl-3-(1-carboxyvinyl)-D-glucosamine <=> UDP-N-acetylmuramate. UDP-N-acetylmuramate + NAD+ <=> UDP-N-acetyl-3-(1-carboxyvinyl)-D-glucosamine + NADH + H+ (R03191, EC 1.3.1.98). Catalysed by UDP-N-acetylmuramate dehydrogenase: murB (AMF_524). Alternatively: UDP-N-acetylmuramate + NADP+ <=> UDP-N-acetyl-3-(1-carboxyvinyl)-D-glucosamine + NADPH + H+ (R03192, EC 1.3.1.98). Catalysed by UDP-N-acetylmuramate dehydrogenase: murB.

[Pyrimidine deoxyribonucleotide biosynthesis, UDP => dTTP (module M00938, complete in this genome)]
1. UDP <=> dUDP. Reaction R02018 (nrdA, nrdB), as in step 7 of module M00053.
2. dUDP <=> dUTP. Reaction R02331 (ndk), as in step 8 of module M00053.
3. dUTP <=> dUMP. dUTP + H2O <=> dUMP + Diphosphate (R02100, EC 3.6.1.23). Catalysed by dUTP diphosphatase: dut (AMF_598).
4. dUMP <=> dTMP. 5,10-Methylenetetrahydrofolate + dUMP + NADPH + H+ <=> Tetrahydrofolate + dTMP + NADP+ (R06613, EC 2.1.1.148). Catalysed by thymidylate synthase (FAD): thy1 (AMF_127).
5. dTMP <=> dTDP. ATP + dTMP <=> ADP + dTDP (R02094, EC 2.7.4.9). Catalysed by dTMP kinase: tmk (AMF_078).
6. dTDP <=> dTTP. ATP + dTDP <=> ADP + dTTP (R02093, EC 2.7.4.6). Catalysed by nucleoside-diphosphate kinase: ndk.

[Guanine ribonucleotide biosynthesis, IMP => GDP,GTP (module M00050, complete in this genome)]
1. IMP <=> Xanthosine 5'-phosphate. IMP + NAD+ + H2O <=> Xanthosine 5'-phosphate + NADH + H+ (R01130, EC 1.1.1.205). Catalysed by IMP dehydrogenase: guaB (AMF_073).
2. Xanthosine 5'-phosphate <=> GMP. ATP + Xanthosine 5'-phosphate + Ammonia <=> AMP + Diphosphate + GMP (R01230, EC 6.3.5.2). Catalysed by GMP synthase (glutamine-hydrolysing): guaA (AMF_897). Alternatively: ATP + Xanthosine 5'-phosphate + L-Glutamine + H2O <=> AMP + Diphosphate + GMP + L-Glutamate (R01231, EC 6.3.5.2). Catalysed by GMP synthase (glutamine-hydrolysing): guaA.
3. GMP <=> GDP. ATP + GMP <=> ADP + GDP (R00332, EC 2.7.4.8). Catalysed by guanylate kinase: gmk (AMF_132).
4. GDP <=> GTP. ATP + GDP <=> ADP + GTP (R00330, EC 2.7.4.6). Catalysed by nucleoside-diphosphate kinase: ndk.

[Pyrimidine ribonucleotide biosynthesis, UMP => UDP/UTP,CDP/CTP (module M00052, complete in this genome)]
1. UMP <=> UDP. ATP + UMP <=> ADP + UDP (R00158, EC 2.7.4.22). Catalysed by uridylate kinase: pyrH (AMF_094).
2. UDP <=> UTP. ATP + UDP <=> ADP + UTP (R00156, EC 2.7.4.6). Catalysed by nucleoside-diphosphate kinase: ndk.
3. UTP <=> CTP. ATP + UTP + Ammonia <=> ADP + Orthophosphate + CTP (R00571, EC 6.3.4.2). Catalysed by CTP synthase: pyrG (AMF_015). Alternatively: ATP + UTP + L-Glutamine + H2O <=> ADP + Orthophosphate + CTP + L-Glutamate (R00573, EC 6.3.4.2). Catalysed by CTP synthase: pyrG.
4. CTP <=> CDP. ATP + CDP <=> ADP + CTP (R00570, EC 2.7.4.6). Catalysed by nucleoside-diphosphate kinase: ndk.

[Pentose phosphate pathway, non-oxidative phase, fructose-6P => ribose-5P (module M00007, complete in this genome)]
1. D-Fructose 6-phosphate + D-Glyceraldehyde 3-phosphate <=> D-Erythrose 4-phosphate + D-Xylulose 5-phosphate (R01067, EC 2.2.1.1). Catalysed by transketolase: tktA (AMF_638).
2. D-Erythrose 4-phosphate + D-Fructose 6-phosphate <=> Sedoheptulose 7-phosphate + D-Glyceraldehyde 3-phosphate. Sedoheptulose 7-phosphate + D-Glyceraldehyde 3-phosphate <=> D-Erythrose 4-phosphate + D-Fructose 6-phosphate (R08575, EC 2.2.1.2). Catalysed by transaldolase: AMF_498.
3. Sedoheptulose 7-phosphate + D-Glyceraldehyde 3-phosphate <=> D-Ribose 5-phosphate + D-Xylulose 5-phosphate (R01641, EC 2.2.1.1). Catalysed by transketolase: tktA.
4. D-Xylulose 5-phosphate <=> D-Ribulose 5-phosphate. D-Ribulose 5-phosphate <=> D-Xylulose 5-phosphate (R01529, EC 5.1.3.1). Catalysed by ribulose-phosphate 3-epimerase: rpe (AMF_913).
5. D-Ribulose 5-phosphate <=> D-Ribose 5-phosphate. D-Ribose 5-phosphate <=> D-Ribulose 5-phosphate (R01056, EC 5.3.1.6). Catalysed by ribose 5-phosphate isomerase B: rpiB (AMF_425).

[Biotin biosynthesis, pimeloyl-ACP/CoA => biotin (module M00123, complete in this genome)]
1. Pimeloyl-[acyl-carrier protein] <=> 8-Amino-7-oxononanoate. Pimeloyl-[acyl-carrier protein] + L-Alanine <=> 8-Amino-7-oxononanoate + Acyl-carrier protein + CO2 (R10124, EC 2.3.1.47). Catalysed by 8-amino-7-oxononanoate synthase: bioF (AMF_199).
2. New starting compound: Pimeloyl-CoA <=> 8-Amino-7-oxononanoate. Pimeloyl-CoA + L-Alanine <=> 8-Amino-7-oxononanoate + CoA + CO2 (R03210, EC 2.3.1.47). Catalysed by 8-amino-7-oxononanoate synthase: bioF.
3. 8-Amino-7-oxononanoate <=> 7,8-Diaminononanoate. S-Adenosyl-L-methionine + 8-Amino-7-oxononanoate <=> S-Adenosyl-4-methylthio-2-oxobutanoate + 7,8-Diaminononanoate (R03231, EC 2.6.1.62). Catalysed by adenosylmethionine---8-amino-7-oxononanoate aminotransferase: bioA (AMF_413).
4. 7,8-Diaminononanoate <=> Dethiobiotin. ATP + 7,8-Diaminononanoate + CO2 <=> ADP + Orthophosphate + Dethiobiotin (R03182, EC 6.3.3.3). Catalysed by dethiobiotin synthetase: dtbS (AMF_853).
5. Dethiobiotin <=> Biotin. Dethiobiotin + Sulfur donor + 2 S-Adenosyl-L-methionine + 2 e- + 2 H+ <=> Biotin + 2 L-Methionine + 2 5'-Deoxyadenosine (R01078, EC 2.8.1.6). Catalysed by biotin synthase: bioB (AMF_742).

[Adenine ribonucleotide biosynthesis, IMP => ADP,ATP (module M00049, complete in this genome)]
1. IMP <=> N6-(1,2-Dicarboxyethyl)-AMP. GTP + IMP + L-Aspartate <=> GDP + Orthophosphate + N6-(1,2-Dicarboxyethyl)-AMP (R01135, EC 6.3.4.4). Catalysed by adenylosuccinate synthase: purA (AMF_641).
2. N6-(1,2-Dicarboxyethyl)-AMP <=> AMP. N6-(1,2-Dicarboxyethyl)-AMP <=> Fumarate + AMP (R01083, EC 4.3.2.2). Catalysed by adenylosuccinate lyase: purB.
3. AMP <=> ADP. ATP + AMP <=> 2 ADP (R00127, EC 2.7.4.3). Catalysed by adenylate kinase: adk (AMF_676).
4. ADP <=> ATP. ATP + NDP <=> ADP + Nucleoside triphosphate (R00331, EC 2.7.4.6). Catalysed by nucleoside-diphosphate kinase: ndk.

[Lipoic acid biosynthesis, plants and bacteria, octanoyl-ACP => dihydrolipoyl-E2/H (module M00881, complete in this genome)]
1. Octanoyl-[acp] <=> [Lipoyl-carrier protein E2]-N6-octanoyl-L-lysine. Octanoyl-[acp] + Lipoyl-carrier protein E2 <=> [Lipoyl-carrier protein E2]-N6-octanoyl-L-lysine + Acyl-carrier protein (R12427, EC 2.3.1.181). Catalysed by lipoyl(octanoyl) transferase: lipB (AMF_722).
2. [Lipoyl-carrier protein E2]-N6-octanoyl-L-lysine <=> Enzyme N6-(dihydrolipoyl)lysine. [Lipoyl-carrier protein E2]-N6-octanoyl-L-lysine + [Fe-S] cluster scaffold protein carrying a [4Fe-4S]2+ cluster + 2 S-Adenosyl-L-methionine + 2 Reduced [2Fe-2S] ferredoxin + 8 H+ <=> Enzyme N6-(dihydrolipoyl)lysine + [Fe-S] cluster scaffold protein + 2 Hydrogen sulfide + 4 Fe2+ + 2 L-Methionine + 2 5'-Deoxyadenosine + 2 Oxidized [2Fe-2S] ferredoxin (R12423, EC 2.8.1.8). Catalysed by lipoyl synthase: lipA (AMF_610).
3. From the substrate of step 1: Octanoyl-[acp] <=> [Glycine cleavage system H]-N6-octanoyl-L-lysine. Octanoyl-[acp] + Glycine cleavage system H <=> [Glycine cleavage system H]-N6-octanoyl-L-lysine + Acyl-carrier protein (R12428, EC 2.3.1.181). Catalysed by lipoyl(octanoyl) transferase: lipB.
4. [Glycine cleavage system H]-N6-octanoyl-L-lysine <=> Dihydrolipoylprotein. [Glycine cleavage system H]-N6-octanoyl-L-lysine + [Fe-S] cluster scaffold protein carrying a [4Fe-4S]2+ cluster + 2 S-Adenosyl-L-methionine + 2 Reduced [2Fe-2S] ferredoxin + 8 H+ <=> Dihydrolipoylprotein + [Fe-S] cluster scaffold protein + 2 Hydrogen sulfide + 4 Fe2+ + 2 L-Methionine + 2 5'-Deoxyadenosine + 2 Oxidized [2Fe-2S] ferredoxin (R12424, EC 2.8.1.8). Catalysed by lipoyl synthase: lipA.

[Phosphatidylethanolamine (PE) biosynthesis, PA => PS => PE (module M00093, complete in this genome)]
1. Phosphatidate <=> CDP-diacylglycerol. CTP + Phosphatidate <=> Diphosphate + CDP-diacylglycerol (R01799, EC 2.7.7.41). Catalysed by phosphatidate cytidylyltransferase: cdsA (AMF_097).
2. CDP-diacylglycerol <=> Phosphatidylserine. CDP-diacylglycerol + L-Serine <=> CMP + Phosphatidylserine (R01800, EC 2.7.8.8). Catalysed by CDP-diacylglycerol---serine O-phosphatidyltransferase: pssA (AMF_340).
3. Phosphatidylserine <=> Phosphatidylethanolamine. Phosphatidylserine <=> Phosphatidylethanolamine + CO2 (R02055, EC 4.1.1.65). Catalysed by phosphatidylserine decarboxylase: psd (AMF_341).

[Glutathione biosynthesis, glutamate => glutathione (module M00118, complete in this genome)]
1. L-Glutamate <=> gamma-L-Glutamyl-L-cysteine. ATP + L-Glutamate + L-Cysteine <=> ADP + Orthophosphate + gamma-L-Glutamyl-L-cysteine (R00894, EC 6.3.2.2). Catalysed by glutamate---cysteine ligase: gshA (AMF_895).
2. gamma-L-Glutamyl-L-cysteine <=> Glutathione. ATP + gamma-L-Glutamyl-L-cysteine + Glycine <=> ADP + Orthophosphate + Glutathione (R00497, EC 6.3.2.3). Catalysed by glutathione synthase: gshB (AMF_150).

[CAM (Crassulacean acid metabolism), light (module M00169, complete in this genome)]
1. (S)-Malate <=> Pyruvate + CO2. (S)-Malate + NADP+ <=> Pyruvate + CO2 + NADPH + H+ (R00216, EC 1.1.1.40). Catalysed by malate dehydrogenase (oxaloacetate-decarboxylating)(NADP+): maeB (AMF_020).
2. Pyruvate <=> Phosphoenolpyruvate. ATP + Pyruvate + Orthophosphate <=> AMP + Phosphoenolpyruvate + Diphosphate (R00206, EC 2.7.9.1). Catalysed by pyruvate, orthophosphate dikinase: ppdK (AMF_145).

[Proline degradation, proline => glutamate (module M00970, complete in this genome)]
1. L-Proline <=> (S)-1-Pyrroline-5-carboxylate. L-Proline + Quinone <=> (S)-1-Pyrroline-5-carboxylate + Hydroquinone (R01253, EC 1.5.5.2). Catalysed by RHH-type transcriptional regulator, proline utilization regulon repressor / proline dehydrogenase / delta 1-pyrroline-5-carboxylate dehydrogenase: putA (AMF_435).
2. (S)-1-Pyrroline-5-carboxylate <=> L-Glutamate 5-semialdehyde. L-Glutamate 5-semialdehyde <=> (S)-1-Pyrroline-5-carboxylate + H2O (R03314). Non-enzymatic.
3. L-Glutamate 5-semialdehyde <=> L-Glutamate. L-Glutamate 5-semialdehyde + NADP+ + H2O <=> L-Glutamate + NADPH + H+ (R13148, EC 1.2.1.88). Catalysed by RHH-type transcriptional regulator, proline utilization regulon repressor / proline dehydrogenase / delta 1-pyrroline-5-carboxylate dehydrogenase: putA.

[Reductive pentose phosphate cycle (Calvin cycle) (module M00165, partly present)]
1. CO2 + D-Ribulose 1,5-bisphosphate <=> 3-Phospho-D-glycerate. Reaction R00024. No gene is listed for this step.
2. 3-Phospho-D-glycerate <=> 3-Phospho-D-glyceroyl phosphate. ATP + 3-Phospho-D-glycerate <=> ADP + 3-Phospho-D-glyceroyl phosphate (R01512, EC 2.7.2.3). Catalysed by phosphoglycerate kinase: pgk (AMF_1005).
3. 3-Phospho-D-glyceroyl phosphate <=> D-Glyceraldehyde 3-phosphate. D-Glyceraldehyde 3-phosphate + Orthophosphate + NAD+ <=> 3-Phospho-D-glyceroyl phosphate + NADH + H+ (R01061, EC 1.2.1.12). Catalysed by glyceraldehyde 3-phosphate dehydrogenase (phosphorylating): gapA (AMF_968).
4. D-Glyceraldehyde 3-phosphate <=> Glycerone phosphate (R01015, EC 5.3.1.1). Catalysed by triosephosphate isomerase (TIM): tpiA (AMF_416).
5. D-Glyceraldehyde 3-phosphate + Glycerone phosphate <=> D-Fructose 1,6-bisphosphate. D-Fructose 1,6-bisphosphate <=> Glycerone phosphate + D-Glyceraldehyde 3-phosphate (R01068, EC 4.1.2.13). Catalysed by fructose-bisphosphate aldolase, class I: fbaB (AMF_901).
6. D-Fructose 1,6-bisphosphate <=> D-Fructose 6-phosphate. D-Fructose 1,6-bisphosphate + H2O <=> D-Fructose 6-phosphate + Orthophosphate (R00762, EC 3.1.3.11). Catalysed by fructose-1,6-bisphosphatase II: glpX (AMF_738).
7. D-Fructose 6-phosphate + D-Glyceraldehyde 3-phosphate <=> D-Erythrose 4-phosphate + D-Xylulose 5-phosphate. Reaction R01067 (tktA), as in step 1 of module M00007.
8. D-Erythrose 4-phosphate + Glycerone phosphate <=> Sedoheptulose 1,7-bisphosphate. Sedoheptulose 1,7-bisphosphate <=> Glycerone phosphate + D-Erythrose 4-phosphate (R01829, EC 4.1.2.13). Catalysed by fructose-bisphosphate aldolase, class I: fbaB.
9. From the product of step 7: D-Erythrose 4-phosphate + D-Fructose 6-phosphate <=> Sedoheptulose 7-phosphate + D-Glyceraldehyde 3-phosphate. Reaction R08575 (AMF_498), as in step 2 of module M00007.
10. From the product of step 8: Sedoheptulose 1,7-bisphosphate <=> Sedoheptulose 7-phosphate. Reaction R01845. No gene is listed for this step.
11. Sedoheptulose 7-phosphate + D-Glyceraldehyde 3-phosphate <=> D-Ribose 5-phosphate + D-Xylulose 5-phosphate. Reaction R01641 (tktA), as in step 3 of module M00007.
12. D-Ribose 5-phosphate <=> D-Ribulose 5-phosphate. Reaction R01056 (rpiB), as in step 5 of module M00007.
13. From the product of step 11: D-Xylulose 5-phosphate <=> D-Ribulose 5-phosphate. Reaction R01529 (rpe), as in step 4 of module M00007.
14. D-Ribulose 5-phosphate <=> D-Ribulose 1,5-bisphosphate. Reaction R01523. No gene is listed for this step.

[Tetrahydrofolate biosynthesis, GTP => THF (module M00126, partly present)]
1. GTP <=> Formamidopyrimidine nucleoside triphosphate. GTP + H2O <=> Formamidopyrimidine nucleoside triphosphate (R00428, EC 3.5.4.16). Catalysed by GTP cyclohydrolase IA: folE (AMF_463).
2. Formamidopyrimidine nucleoside triphosphate <=> 2,5-Diaminopyrimidine nucleoside triphosphate. Formamidopyrimidine nucleoside triphosphate + H2O <=> 2,5-Diaminopyrimidine nucleoside triphosphate + Formate (R05046, EC 3.5.4.16). Catalysed by GTP cyclohydrolase IA: folE.
3. 2,5-Diaminopyrimidine nucleoside triphosphate <=> 2,5-Diamino-6-(5'-triphosphoryl-3',4'-trihydroxy-2'-oxopentyl)-amino-4-oxopyrimidine (R05048, EC 3.5.4.16). Catalysed by GTP cyclohydrolase IA: folE.
4. 2,5-Diamino-6-(5'-triphosphoryl-3',4'-trihydroxy-2'-oxopentyl)-amino-4-oxopyrimidine <=> 7,8-Dihydroneopterin 3'-triphosphate. 7,8-Dihydroneopterin 3'-triphosphate + H2O <=> 2,5-Diamino-6-(5'-triphosphoryl-3',4'-trihydroxy-2'-oxopentyl)-amino-4-oxopyrimidine (R04639, EC 3.5.4.16). Catalysed by GTP cyclohydrolase IA: folE.
